Cell wall biosynthesis in Streptococcus pneumoniae GA16531
Subsystem of AGORA2 Streptococcus pneumoniae GA16531, a genome-scale metabolic model of Streptococcus pneumoniae GA16531, version 2.01. It holds 51 reactions and 20 genes.

1. CDP-glycerol polyglycerophosphate glycerophosphotransferase
   N-Acetyl-beta-D-mannosaminyl-1,4-N-acetyl-D- glucosaminyldiphosphoundecaprenol + 45 CDPglycerol ⇌ 45 CMP + 45 H+ + Prenol-45n teichoic acid  (cytosol)
   MetaNetX MNXR28650

2. D-alanine-polyphosphoribitol ligase
   45 D-alanine + 45 ATP + Prenol-45n teichoic acid → 45 AMP + 45 H2O + 45 Diphosphate + Prenol-45n teichoic acid-alanine substituted  (cytosol)
   Genes: SPAR40_RS14475 and SPAR40_RS14470 and SPAR40_RS14480 and SPAR40_RS14465
   MetaNetX MNXR28649

3. Teichoic acid D-alanine substituted export
   Peptidoglycan polymer (n-1 subunits) + Prenol-45n teichoic acid-alanine substituted ⇌ glycerol teichoic acid (n=45), linked, D-ala substituted + Undecaprenyl phosphate  (cytosol)
   MetaNetX MNXR28654

4. UDP-N-acetylglucosamine:undecaprenylphosphate N-acetylglucosamine -1-phosphate transferase, EC 2.7.8.33
   UDP-N-acetyl-alpha-D-glucosamine(2-) + Undecaprenyl phosphate → UMP + Undecaprenyl diphospho N-acetyl-glucosamine  (cytosol)
   MetaNetX MNXR81467

5. Minor teichoic acid synthesis (n=30)
   H2O + 30 UDP-N-acetyl-D-galactosamine(2-) + 30 UDPglucose ⇌ minor teichoic acid (acetylgalactosamine glucose phosphate, n=30) + 30 UDP + 30 UMP  (cytosol)
   MetaNetX MNXR84311

6. phospho-N-acetylmuramoyl-pentapeptide-transferase (gamma-glutamate), EC 2.7.8.13
   UDP-N-acetylmuramoyl-L-alanyl-gamma-D-glutamyl-L-lysyl-D-alanyl-D-alanine + Undecaprenyl phosphate → Undecaprenyl-diphospho-N-acetylmuramoyl-L-alanyl-gamma-D-glutamyl-L-lysyl-D-alanyl-D-alanine + UMP  (cytosol)
   Genes: SPAR40_RS05685
   MetaNetX MNXR55822

7. phospho-N-acetylmuramoyl-pentapeptide-transferase (meso-2,6-diaminopimelate), EC 2.7.8.13
   Undecaprenyl phosphate + UDP-N-acetylmuramoyl-L-alanyl-D-glutamyl-meso-2,6-diaminopimeloyl-D-alanyl-D-alanine → Undecaprenyl-diphospho-N-acetylmuramoyl-L-alanyl-D-glutamyl-meso-2,6-diaminopimeloyl-D-alanyl-D-alanine + UMP  (cytosol)
   Genes: SPAR40_RS05685
   MetaNetX MNXR4101

8. UDP-N-acetylglucosamine-N-acetylmuramyl-(pentapeptide)pyrophosphoryl-undecaprenol N-acetylglucosamine transferase, EC 2.4.1.227
   UDP-N-acetyl-alpha-D-glucosamine(2-) + Undecaprenyl-diphospho-N-acetylmuramoyl-L-alanyl-D-glutamyl-meso-2,6-diaminopimeloyl-D-alanyl-D-alanine → H+ + Undecaprenyl-diphospho-N-acetylmuramoyl-(N-acetylglucosamine)-L-ala-D-glu-meso-2,6-diaminopimeloyl-D-ala-D-ala + UDP  (cytosol)
   MetaNetX MNXR55985

9. glutamine synthetase (uaagmda), EC 6.3.1.2
   ATP + Ammonium + Undecaprenyl-diphospho-N-acetylmuramoyl-(N-acetylglucosamine)-L-ala-D-glu-meso-2,6-diaminopimeloyl-D-ala-D-ala → ADP + H+ + phosphate + Undecaprenyl-diphospho-N-acetylmuramoyl-(N-acetylglucosamine)-L-alanyl-D-glutaminyl-meso-2,6-diaminopimeloyl-D-alanyl-D-alanine  (cytosol)
   Genes: SPAR40_RS06470
   MetaNetX MNXR83021

10. Peptidoglycan subunit synthesis
   Peptidoglycan polymer (n-1 subunits) + H+ + Undecaprenyl-diphospho-N-acetylmuramoyl-(N-acetylglucosamine)-L-ala-D-glu-meso-2,6-diaminopimeloyl-D-ala-D-ala → Peptidoglycan polymer (n subunits) + CO2 + Undecaprenyl diphosphate  (cytosol)
   Genes: SPAR40_RS14085 or SPAR40_RS05815 or SPAR40_RS13675
   MetaNetX MNXR67415

11. undecaprenyl-diphosphatase, EC 3.6.1.27
   H2O + Undecaprenyl diphosphate → H+ + phosphate + Undecaprenyl phosphate  (cytosol)
   Genes: SPAR40_RS06265
   MetaNetX MNXR55989

12. Teichoic acid glucose substituted export
   Peptidoglycan polymer (n-1 subunits) + Prenol-45n teichoic acid-glucose substituted ⇌ glycerol teichoic acid (n=45), linked, glucose substituted + Undecaprenyl phosphate  (cytosol)
   MetaNetX MNXR28653

13. Teichoic acid unsubstituted export
   Peptidoglycan polymer (n-1 subunits) + Prenol-45n teichoic acid ⇌ glycerol teichoic acid (n=45), linked, unsubstituted + Undecaprenyl phosphate  (cytosol)
   MetaNetX MNXR28652

14. Polyglycerol-phosphate alpha-glucosyltransferase
   Prenol-45n teichoic acid + 45 UDPglucose ⇌ 45 H+ + Prenol-45n teichoic acid-glucose substituted + 45 UDP  (cytosol)
   MetaNetX MNXR80491

15. glucosamine-1-phosphate N-acetyltransferase, EC 2.3.1.157
   Acetyl-CoA + D-Glucosamine 1-phosphate → N-Acetyl-D-glucosamine 1-phosphate + CoA + H+  (cytosol)
   Genes: 760781.3.1015_5_4.peg
   MetaNetX MNXR2417

16. glutamine synthetase (uaaAgld), EC 6.3.1.2
   ATP + Ammonium + Undecaprenyl-diphospho-N-acetylmuramoyl-(N-acetylglucosamine)-L-alanyl-D-glutamyl-L-lysyl-D-alanyl-D-alanine → ADP + H+ + phosphate + Undecaprenyl-diphospho-N-acetylmuramoyl-(N-acetylglucosamine)-L-alanyl-D-glutaminyl-L-lysyl-D-alanyl-D-alanine  (cytosol)
   Genes: SPAR40_RS06470
   MetaNetX MNXR83019

17. glutamine synthetase (uaaGgla), EC 6.3.1.2
   ATP + Ammonium + Undecaprenyl-diphospho-N-acetylmuramoyl-(N-acetylglucosamine)-L-alanyl-gamma-D-glutamyl-L-lysyl-D-alanyl-D-alanine → ADP + H+ + phosphate + Undecaprenyl-diphospho-N-acetylmuramoyl-(N-acetylglucosamine)-L-alanyl-D-isoglutaminyl-L-lysyl-D-alanyl-D-alanine  (cytosol)
   Genes: SPAR40_RS06470
   MetaNetX MNXR83020

18. Hexadecanoyl(palmitoyl)-glycerol-3-phosphate O-acyltransferase
   Glycerol 3-phosphate + fa6coa,Iso-C16:0 CoA Isohexadecanoyl-CoA ⇌ 1-hexadecanoyl-sn-glycerol 3-phosphate + CoA  (cytosol)
   Genes: SPAR40_RS08020 and SPAR40_RS04290
   MetaNetX MNXR80496

19. isoheptadecanoyl-UDP-glucosyltransferase (monoglucosyl)
   1,2-Diisoheptadecanoyl-sn-glycerol + UDPglucose ⇌ H+ + Monoglucosyl-1,2 diisoheptadecanoylglycerol + UDP  (cytosol)
   MetaNetX MNXR80528

20. isoheptadecanoyl-UDP-glucosyltransferase (diglucosyl)
   Monoglucosyl-1,2 diisoheptadecanoylglycerol + UDPglucose ⇌ Diglucosyl-1,2 diisoheptadecanoylglycerol + H+ + UDP  (cytosol)
   MetaNetX MNXR80519

21. isoheptadecanoyl-lipoteichoic acid synthesis (n=24), linked, unsubstituted, EC 2.7.8.12
   24 CDPglycerol + Diglucosyl-1,2 diisoheptadecanoylglycerol ⇌ 24 CMP + 24 H+ + Isoheptadecanoyllipoteichoic acid (n=24), linked, unsubstituted  (cytosol)
   MetaNetX MNXR28749

22. Isoheptadecanoyl-lipoteichoic acid synthesis n=24 linked glucose substituted
   Isoheptadecanoyllipoteichoic acid (n=24), linked, unsubstituted + 24 UDPglucose ⇌ 24 H+ + Isoheptadecanoyllipoteichoic acid (n=24), linked, glucose substituted + 24 UDP  (cytosol)
   MetaNetX MNXR80537

23. Isoheptadecanoyl-lipoteichoic acid synthesis n=24 unlinked D-alanine substituted
   24 D-alanine + 24 ATP + Isoheptadecanoyllipoteichoic acid (n=24), linked, unsubstituted → 24 AMP + 24 H2O + Isoheptadecanoyllipoteichoic acid (n=24), linked, D-alanine substituted + 24 Diphosphate  (cytosol)
   Genes: SPAR40_RS14465
   MetaNetX MNXR28776

24. isoheptadecanoyl-lipoteichoic acid synthesis (n=24), linked, N-acetylglucosamine substituted, EC 2.7.8.-
   Isoheptadecanoyllipoteichoic acid (n=24), linked, unsubstituted + 24 UDP-N-acetyl-alpha-D-glucosamine(2-) ⇌ 24 H+ + Isoheptadecanoyllipoteichoic acid (n=24), linked, N-acetyl-D-glucosamine + 24 UDP  (cytosol)
   MetaNetX MNXR67457

25. phosphoglucosamine mutase, EC 5.4.2.10
   D-Glucosamine 1-phosphate ⇌ D-Glucosamine 6-phosphate  (cytosol)
   Genes: 760781.3.1559_3.peg
   MetaNetX MNXR4183

26. Stearoyl-glycerol-3-phosphate O-acyltransferase
   Glycerol 3-phosphate + Stearoyl-CoA (n-C18:0CoA) → 1-octadecanoyl-sn-glycerol 3-phosphate + CoA  (cytosol)
   Genes: SPAR40_RS08020 and SPAR40_RS04290
   MetaNetX MNXR92341

27. Stearoyl-UDP-glucosyltransferase monoglucosyl
   1,2-Diacyl-sn-glycerol (dioctadecanoyl, n-C18:0) + UDPglucose → H+ + Monoglucosyl-1,2 distearoylglycerol + UDP  (cytosol)
   MetaNetX MNXR94335

28. Stearoyl-UDP-glucosyltransferase diglucosyl
   Monoglucosyl-1,2 distearoylglycerol + UDPglucose → Diglucosyl-1,2 distearoylglycerol + H+ + UDP  (cytosol)
   MetaNetX MNXR80518

29. stearoyl-lipoteichoic acid synthesis (n=24), linked, unsubstituted, EC 2.7.8.12
   24 CDPglycerol + Diglucosyl-1,2 distearoylglycerol ⇌ 24 CMP + 24 H+ + Stearoyllipoteichoic acid (n=24), linked, unsubstituted  (cytosol)
   MetaNetX MNXR28748

30. Stearoyl-lipoteichoic acsd synthesis n=24 linked glucose substituted
   Stearoyllipoteichoic acid (n=24), linked, unsubstituted + 24 UDPglucose ⇌ 24 H+ + Stearoyllipoteichoic acid (n=24), linked, glucose substituted + 24 UDP  (cytosol)
   MetaNetX MNXR80536

31. Stearoyl-lipoteichoic acid synthesis n=24 unlinked D-alanine substituted
   24 D-alanine + 24 ATP + Stearoyllipoteichoic acid (n=24), linked, unsubstituted → 24 AMP + 24 H2O + 24 Diphosphate + Stearoyllipoteichoic acid (n=24), linked, D-alanine substituted  (cytosol)
   Genes: SPAR40_RS14465
   MetaNetX MNXR28775

32. stearoyl-lipoteichoic acid synthesis (n=24), linked, N-acetylglucosamine substituted, EC 2.7.8.-
   Stearoyllipoteichoic acid (n=24), linked, unsubstituted + 24 UDP-N-acetyl-alpha-D-glucosamine(2-) ⇌ 24 H+ + Stearoyllipoteichoic acid (n=24), linked, N-acetyl-D-glucosamine + 24 UDP  (cytosol)
   MetaNetX MNXR67456

33. Tetradecanoyl-CoA(myristoyl)-glycerol-3-phosphate O-acyltransferase
   Glycerol 3-phosphate + Tetradecanoyl-CoA (n-C14:0CoA) ⇌ 1-tetradecanoyl-sn-glycerol 3-phosphate + CoA  (cytosol)
   Genes: SPAR40_RS08020 and SPAR40_RS04290
   MetaNetX MNXR28660

34. DTDP-4-Dehydrorhamnose 3, 5-Epimerase, EC 5.1.3.13
   dTDP-4-dehydro-6-deoxy-alpha-D-glucose(2-) → dTDP-4-dehydro-6-deoxy-L-mannose(2-)  (cytosol)
   Genes: SPAR40_RS05780
   MetaNetX MNXR74752

35. anteisoheptadecanoyl-lipoteichoic acid synthesis (n=24), linked, unsubstituted, EC 2.7.8.12
   24 CDPglycerol + Diglucosyl-1,2 dianteisoheptadecanoylglycerol ⇌ Anteisoheptadecanoyllipoteichoic acid (n=24), linked, unsubstituted + 24 CMP + 24 H+  (cytosol)
   MetaNetX MNXR28750

36. Anteisoheptadecanoyl-lipoteichoic acid synthesis n=24 linked glucose substituted
   Anteisoheptadecanoyllipoteichoic acid (n=24), linked, unsubstituted + 24 UDPglucose ⇌ Anteisoheptadecanoyllipoteichoic acid (n=24), linked, glucose substituted + 24 H+ + 24 UDP  (cytosol)
   MetaNetX MNXR80538

37. Anteisoheptadecanoyl-lipoteichoic acid synthesis n=24 unlinked D-alanine substituted
   Anteisoheptadecanoyllipoteichoic acid (n=24), linked, unsubstituted + 24 D-alanine + 24 ATP → Anteisoheptadecanoyllipoteichoic acid (n=24), linked, D-alanine substituted + 24 AMP + 24 H2O + 24 Diphosphate  (cytosol)
   Genes: SPAR40_RS14465
   MetaNetX MNXR28777

38. anteisoheptadecanoyl-lipoteichoic acid synthesis (n=24), linked, N-acetylglucosamine substituted, EC 2.7.8.-
   Anteisoheptadecanoyllipoteichoic acid (n=24), linked, unsubstituted + 24 UDP-N-acetyl-alpha-D-glucosamine(2-) ⇌ Anteisoheptadecanoyllipoteichoic acid (n=24), linked, N-acetyl-D-glucosamine + 24 H+ + 24 UDP  (cytosol)
   MetaNetX MNXR67458

39. Myristoyl-lipoteichoic acid synthesis n=24 unlinked D-alanine substituted
   24 D-alanine + 24 ATP + Myristoyllipoteichoic acid (n=24), linked, unsubstituted → 24 AMP + 24 H2O + Myristoyllipoteichoic acid (n=24), linked, D-alanine substituted + 24 Diphosphate  (cytosol)
   Genes: SPAR40_RS14465
   MetaNetX MNXR94336

40. Palmitoyl-lipoteichoic acid synthesis n=24 unlinked D-alanine substituted
   24 D-alanine + 24 ATP + Palmitoyllipoteichoic acid (n=24), linked, unsubstituted → 24 AMP + 24 H2O + Palmitoyllipoteichoic acid (n=24), linked, D-alanine substituted + 24 Diphosphate  (cytosol)
   Genes: SPAR40_RS14465
   MetaNetX MNXR28773

41. Anteisopentadecanoyl-lipoteichoic acid synthesis n=24 unlinked D-alanine substituted
   Anteisopentadecanoyllipoteichoic acid (n=24), linked, unsubstituted + 24 D-alanine + 24 ATP → Anteisopentadecanoyllipoteichoic acid (n=24), linked, D-alanine substituted + 24 AMP + 24 H2O + 24 Diphosphate  (cytosol)
   Genes: SPAR40_RS14465
   MetaNetX MNXR80543

42. Isotetradecanoyl-lipoteichoic acid synthesis n=24 unlinked D-alanine substituted
   24 D-alanine + 24 ATP + Isotetradecanoyllipoteichoic acid (n=24), linked, unsubstituted → 24 AMP + 24 H2O + Isotetradecanoyllipoteichoic acid (n=24), linked, D-alanine substituted + 24 Diphosphate  (cytosol)
   Genes: SPAR40_RS14465
   MetaNetX MNXR28778

43. Isopentadecanoyl-lipoteichoic acid synthesis n=24 unlinked D-alanine substituted
   24 D-alanine + 24 ATP + Isopentadecanoyllipoteichoic acid (n=24), linked, unsubstituted → 24 AMP + 24 H2O + Isopentadecanoyllipoteichoic acid (n=24), linked, D-alanine substituted + 24 Diphosphate  (cytosol)
   Genes: SPAR40_RS14465
   MetaNetX MNXR28779

44. Isohexadecanoyl-lipoteichoic acid synthesis n=24 unlinked D-alanine substituted
   24 D-alanine + 24 ATP + Isohexadecanoyllipoteichoic acid (n=24), linked, unsubstituted → 24 AMP + 24 H2O + Isohexadecanoyllipoteichoic acid (n=24), linked, D-alanine substituted + 24 Diphosphate  (cytosol)
   Genes: SPAR40_RS14465
   MetaNetX MNXR28781

45. UDP-N-acetylenolpyruvoylglucosamine reductase, EC 1.1.1.158
   H+ + NADPH + UDP-N-acetyl-3-O-(1-carboxyvinyl)-D-glucosamine → NADP+ + UDP-N-acetylmuramate  (cytosol)
   Genes: SPAR40_RS10395
   MetaNetX MNXR55988

46. UDP-N-acetylmuramoyl-L-alanine synthetase, EC 6.3.2.8
   L-alanine + ATP + UDP-N-acetylmuramate → ADP + H+ + phosphate + UDP-N-acetylmuramoyl-L-alanine  (cytosol)
   Genes: SPAR40_RS11015
   MetaNetX MNXR55986

47. UDP-N-acetylmuramoyl-L-alanyl-D-glutamate synthetase, EC 6.3.2.9
   ATP + D-Glutamate + UDP-N-acetylmuramoyl-L-alanine → ADP + H+ + phosphate + UDP-N-acetylmuramoyl-L-alanyl-D-glutamate  (cytosol)
   Genes: SPAR40_RS07270
   MetaNetX MNXR5205

48. UDP-N-acetylmuramoyl-L-alanyl-D-glutamyl-meso-2,6-diaminopimelate synthetase, EC 6.3.2.13
   meso-2,6-Diaminoheptanedioate + ATP + UDP-N-acetylmuramoyl-L-alanyl-D-glutamate → ADP + H+ + phosphate + UDP-N-acetylmuramoyl-L-alanyl-D-gamma-glutamyl-meso-2,6-diaminopimelate  (cytosol)
   MetaNetX MNXR5186

49. UDP-N-acetylmuramoyl-L-alanyl-D-glutamyl-meso-2,6-diaminopimeloyl-D-alanyl-D-alanine synthetase, EC 6.3.2.15
   D-Alanyl-D-alanine + ATP + UDP-N-acetylmuramoyl-L-alanyl-D-gamma-glutamyl-meso-2,6-diaminopimelate → ADP + H+ + phosphate + UDP-N-acetylmuramoyl-L-alanyl-D-glutamyl-meso-2,6-diaminopimeloyl-D-alanyl-D-alanine  (cytosol)
   MetaNetX MNXR5251

50. Undecaprenyl diphosphate synthase, EC 2.5.1.31
   Farnesyl diphosphate + 8 Isopentenyl diphosphate → 8 Diphosphate + Undecaprenyl diphosphate  (cytosol)
   Genes: SPAR40_RS05370
   MetaNetX MNXR55990

51. URFGTT, EC 2.1.1.-
   2-Octaprenyl-6-methoxy-1,4-benzoquinone + S-Adenosyl-L-methionine → 2-Octaprenyl-3-methyl-6-methoxy-1,4-benzoquinone + S-Adenosyl-L-homocysteine + H+  (cytosol)
   Genes: 760781.3.1577_13.peg
   MetaNetX MNXR56039